Glycerolipid metabolism in an organism or community that the file does not name
Subsystem of AAA027E14_SEED_model (celawson87/reverseEcology), a genome-scale metabolic model of an organism or community that the file does not name. It holds 3 reactions and 4 genes.
The model file names no subsystems; reactions are grouped by the subsystem or pathway that their identifiers have in BiGG, VMH, KEGG or MetaCyc, so a group may be only a fragment of its pathway.

reaction | equation | compartment | EC | gene rule | PMID
Glycerol:NAD+ oxidoreductase | NAD + Glycerol ⇌ H+ + NADH + D-Glyceraldehyde | cytosol_0 | 1.1.1.1 | AAA027E14_CDS_363 | -
D-Glyceraldehyde:NAD+ oxidoreductase | H2O + NAD + D-Glyceraldehyde → 2 H+ + NADH + Glycerate | cytosol_0 | 1.2.1.3 | AAA027E14_CDS_211 or AAA027E14_CDS_437 | -
ATP:glycerol 3-phosphotransferase | ATP + Glycerol ⇌ Glycerol-3-phosphate + ADP | cytosol_0 | 2.7.1.30 | AAA027E14_CDS_70 | -

Genes: AAA027E14_CDS_363, AAA027E14_CDS_70, AAA027E14_CDS_211, AAA027E14_CDS_437